Organism: Bacteroides sp. 1_1_14
Category: Metabolite Pathway / Metabolic
Propagated by homology from SMP0000953

## Summary
The metabolism of porphyrin begins with with glutamic acid being processed by an ATP-driven glutamyl-tRNA synthetase by interacting with hydrogen ion and tRNA(Glu), resulting in amo, pyrophosphate and L-glutamyl-tRNA(Glu) Glutamic acid. Glutamic acid can be obtained as a result of L-glutamate metabolism pathway, glutamate / aspartate : H+ symporter GltP, glutamate:sodium symporter or a glutamate / aspartate ABC transporter . L-glutamyl-tRNA(Glu) Glutamic acid interacts with a NADPH glutamyl-tRNA reductase resulting in a NADP, a tRNA(Glu) and a (S)-4-amino-5-oxopentanoate. This compound interacts with a glutamate-1-semialdehyde aminotransferase resulting a 5-aminolevulinic acid. This compound interacts with a porphobilinogen synthase resulting in a hydrogen ion, water and porphobilinogen. The latter compound interacts with water resulting in hydroxymethylbilane synthase resulting in ammonium, and hydroxymethylbilane. Hydroxymethylbilane can either be dehydrated to produce uroporphyrinogen I or interact with a uroporphyrinogen III synthase resulting in a water molecule and a uroporphyrinogen III. Uroporphyrinogen I interacts with hydrogen ion through a uroporphyrinogen decarboxylase resulting in a carbon dioxide and a coproporphyrinogen I Uroporphyrinogen III can be metabolized into precorrin by interacting with a S-adenosylmethionine through a siroheme synthase resulting in hydrogen ion, an s-adenosylhomocysteine and a precorrin-1. On the other hand, Uroporphyrinogen III interacts with hydrogen ion through a uroporphyrinogen decarboxylase resulting in a carbon dioxide and a Coproporphyrinogen III. Precorrin-1 reacts with a S-adenosylmethionine through a siroheme synthase resulting in a S-adenosylhomocysteine and a Precorrin-2. The latter compound is processed by a NAD dependent uroporphyrin III C-methyltransferase [multifunctional] resulting in a NADH and a sirohydrochlorin. This compound then interacts with Fe 2+ uroporphyrin III C-methyltransferase [multifunctional] resulting in a hydrogen ion and a siroheme. The siroheme is then processed in sulfur metabolism pathway. Uroporphyrinogen III can be processed in anaerobic or aerobic condition. Anaerobic: Uroporphyrinogen III interacts with an oxygen molecule, a hydrogen ion through a coproporphyrinogen III oxidase resulting in water, carbon dioxide and protoporphyrinogen IX. The latter compound then interacts with an 3 oxygen molecule through a protoporphyrinogen oxidase resulting in 3 hydrogen peroxide and a Protoporphyrin IX Aerobic: Uroporphyrinogen III reacts with S-adenosylmethionine through a coproporphyrinogen III dehydrogenase resulting in carbon dioxide, 5-deoxyadenosine, L-methionine and protoporphyrinogen IX. The latter compound interacts with a meanquinone through a protoporphyrinogen oxidase resulting in protoporphyrin IX. The protoporphyrin IX interacts with Fe 2+ through a ferrochelatase resulting in a hydrogen ion and a ferroheme b. The ferroheme b can either be incorporated into the oxidative phosphorylation as a cofactor of the enzymes involved in that pathway or it can interact with hydrogen peroxide through a catalase HPII resulting in a heme D. Heme D can then be incorporated into the oxidative phosphyrlation pathway as a cofactor of the enzymes involved in that pathway. Ferroheme b can also interact with water and a farnesyl pyrophosphate through a heme O synthase resulting in a release of pyrophosphate and heme O. Heme O is then incorporated into the Oxidative phosphorylation pathway.

Pathway: Porphyrin Metabolism (SMP0434152)